KBase model GCF_000010285.1: Pyruvate metabolism
Organism: Kocuria rhizophila DC2201
4 reactions and 5 genes.
The model file names no subsystems; reactions are grouped by the subsystem or pathway that their identifiers have in BiGG, VMH, KEGG or MetaCyc, so a group may be only a fragment of its pathway.

- 2 Cytochrome c3+ + L-Lactate ⇌ Pyruvate + 2 H+ + 2 Cytochrome c2+ in the cytosol. (S)-Lactate:ferricytochrome-c 2-oxidoreductase (EC 1.1.2.3), encoded by KRH_RS06030 and KRH_RS02430.
- H2O + Acetylphosphate → Phosphate + Acetate + H+ in the cytosol. Acetyl phosphate phosphohydrolase (EC 3.6.1.7), encoded by KRH_RS01615.
- H2O + Acetyl-CoA + Glyoxalate → CoA + H+ + L-Malate in the cytosol. acetyl-CoA:glyoxylate C-acetyltransferase (thioester-hydrolysing, carboxymethyl-forming) (EC 2.3.3.9, 4.1.3.2), encoded by KRH_RS09795.
- FAD + H+ + L-Malate ⇌ Oxaloacetate + FADH2 in the cytosol. (S)-Malate:(acceptor) oxidoreductase (EC 1.1.5.4), encoded by KRH_RS04910.

Genes: KRH_RS04910, KRH_RS06030, KRH_RS02430, KRH_RS01615, KRH_RS09795